Nicotinate and nicotinamide metabolism in Staphylococcus pseudintermedius HKU10-03
Subsystem of KBase model GCF_000185885.1, a genome-scale metabolic model of Staphylococcus pseudintermedius HKU10-03. It holds 12 reactions and 7 genes.
The model file names no subsystems; reactions are grouped by the subsystem or pathway that their identifiers have in BiGG, VMH, KEGG or MetaCyc, so a group may be only a fragment of its pathway.

1. Nicotinamide ribonucleotide phosphohydrolase (rxn01670_c0), EC 3.1.3.5
   H2O + Nicotinamide ribonucleotide -> Phosphate + N-Ribosylnicotinamide  (cytosol)
   Genes: SPSINT_RS10535

2. N-Ribosylnicotinamide:orthophosphate ribosyltransferase (rxn01646_c0), EC 2.4.2.1
   Phosphate + N-Ribosylnicotinamide <-> H+ + Nicotinamide + Ribose 1-phosphate  (cytosol)
   Genes: SPSINT_RS09220

3. Nicotinamide amidohydrolase (rxn00938_c0), EC 3.5.1.19, 3.5.1.4
   H2O + Nicotinamide -> NH3 + Niacin  (cytosol)
   Genes: SPSINT_RS08550

4. Nicotinate D-ribonucleoside:orthophosphate ribosyltransferase (rxn01647_c0), EC 2.4.2.1
   Phosphate + Nicotinate D-ribonucleoside <-> H+ + Niacin + Ribose 1-phosphate  (cytosol)
   Genes: SPSINT_RS09220

5. Nicotinate D-ribonucleotide:diphosphate phosphoribosyltransferase (rxn01265_c0), EC 2.4.2.11
   PPi + Nicotinate ribonucleotide <-> PRPP + Niacin  (cytosol)
   Genes: SPSINT_RS08530

6. Nicotinate-nucleotide:pyrophosphate phosphoribosyltransferase (carboxylating) (rxn02402_c0), EC 2.4.2.19
   H+ + PRPP + Quinolinate -> CO2 + PPi + Nicotinate ribonucleotide  (cytosol)

7. Nicotinate D-ribonucleotide phosphohydrolase (rxn02400_c0), EC 3.1.3.5
   H2O + Nicotinate ribonucleotide -> Phosphate + Nicotinate D-ribonucleoside  (cytosol)
   Genes: SPSINT_RS10535

8. ATP:nicotinamide-nucleotide adenylyltransferase (rxn02155_c0), EC 2.7.7.1, 2.7.7.18
   ATP + Nicotinate ribonucleotide <-> PPi + Deamido-NAD  (cytosol)
   Genes: SPSINT_RS06875

9. deamido-NAD+:ammonia ligase (AMP-forming) (rxn00138_c0), EC 6.3.1.5, 6.3.5.1
   ATP + NH3 + Deamido-NAD -> NAD + PPi + AMP + 2 H+  (cytosol)
   Genes: SPSINT_RS08525

10. ATP:NAD+ 2'-phosphotransferase (rxn00077_c0), EC 2.7.1.23
   ATP + NAD <-> NADP + ADP + H+  (cytosol)
   Genes: SPSINT_RS03535

11. L-aspartate:oxygen oxidoreductase (rxn00338_c0), EC 1.4.3.16
   O2 + L-Aspartate -> H2O2 + H+ + Iminoaspartate  (cytosol)

12. glycerone phosphate:iminosuccinate alkyltransferase (cyclizing) (rxn02988_c0), EC 2.5.1.72
   Glycerone-phosphate + Iminoaspartate -> 2 H2O + Phosphate + Quinolinate  (cytosol)

Genes: SPSINT_RS10535, SPSINT_RS08550, SPSINT_RS06875, SPSINT_RS09220, SPSINT_RS08530, SPSINT_RS03535, SPSINT_RS08525